allOutput (diCenzo-GC/S_meliloti_pSymA_swapping): Thiamine metabolism
Organism: an organism or community that the file does not name
7 reactions and 13 genes.
The model file names no subsystems; reactions are grouped by the subsystem or pathway that their identifiers have in BiGG, VMH, KEGG or MetaCyc, so a group may be only a fragment of its pathway.

1. ATP:thiamin pyrophosphotransferase (rxn00440_c0), EC 2.7.6.2
   ATP + Thiamin <=> TPP + AMP  (cytosol)
   Genes: smc03867 or (smc03867)

2. ATP:4-amino-5-hydroxymethyl-2-methylpyrimidine 5-phosphotransferase (rxn02484_c0), EC 2.7.1.49
   ATP + Toxopyrimidine <=> ADP + 4-Amino-5-phosphomethyl-2-methylpyrimidine  (cytosol)
   Genes: Annotated_BL225C.CDS.12312 or ((smb20962))

3. ATP:4-amino-2-methyl-5-phosphomethylpyrimidine phosphotransferase (rxn03108_c0), EC 2.7.4.7
   ATP + 4-Amino-5-phosphomethyl-2-methylpyrimidine <=> ADP + 4-Amino-2-methyl-5-diphosphomethylpyrimidine  (cytosol)
   Genes: Annotated_BL225C.CDS.12312 or ((smb20962))

4. 2-Methyl-4-amino-5-hydroxymethylpyrimidine-diphosphate:4-methyl-5- (rxn02305_c0), EC 2.5.1.3
   H+ + 4-Methyl-5--2-phosphoethyl-thiazole + 4-Amino-2-methyl-5-diphosphomethylpyrimidine <=> PPi + Thiamine phosphate  (cytosol)
   Genes: (smc03996 or Annotated_BL225C.CDS.13410) or ((smc03996 or (smb20618)))

5. ATP:thiamin-phosphate phosphotransferase (rxn00438_c0), EC 2.7.4.16
   ATP + Thiamine phosphate => TPP + ADP  (cytosol)
   Genes: unknown gene

6. 1-Deoxy-D-xylulose-5-phosphate pyruvate-lyase (carboxylating) (rxn03909_c0), EC 2.2.1.7
   H+ + Pyruvate + Glyceraldehyde3-phosphate => CO2 + 1-deoxy-D-xylulose5-phosphate  (cytosol)
   Genes: smc00972 or (smc00972)

7. glycine oxidase (rxn07295_c0), EC 1.4.3.19
   Glycine => 3 H+ + Iminoglycine  (cytosol)
   Genes: (Annotated_BL225C.CDS.12230 or Annotated_BL225C.CDS.13413) or (((smb20877) or (smb20616)) or (Annotated_BL225C.CDS.10779 or Annotated_BL225C.CDS.3961))

Genes: smc03867, smc03996, Annotated_BL225C.CDS.13410, smb20618, Annotated_BL225C.CDS.12312, smb20962, smc00972, Annotated_BL225C.CDS.12230, Annotated_BL225C.CDS.13413, smb20877, smb20616, Annotated_BL225C.CDS.10779, Annotated_BL225C.CDS.3961